169435.0 (lanl/friendlyNets): Starch and sucrose metabolism
Organism: Anaerotruncus colihominis
7 reactions and 7 genes.
The model file names no subsystems; reactions are grouped by the subsystem or pathway that their identifiers have in BiGG, VMH, KEGG or MetaCyc, so a group may be only a fragment of its pathway.

- ATP + Glucose-1-phosphate -> ADPglucose + PPi in the cytosol. ATP:alpha-D-glucose-1-phosphate adenylyltransferase (EC 2.7.7.27), encoded by NQ528_RS14180 [WP_006874432.1] and glgD [WP_006874431.1].
- Phosphate + Maltose <-> beta-D-Glucose 1-phosphate + D-Glucose in the cytosol. Maltose:phosphate 1-beta-D-glucosyltransferase (EC 2.4.1.8), encoded by NQ528_RS17590 [WP_006874642.1] or NQ528_RS16360 [WP_006876721.1].
- Maltose + Maltotetraose <-> D-Glucose + Maltopentaose in the cytosol. Amylomaltase (maltotetraose) (EC 2.4.1.25, 2.4.1.8, 3.2.1.20), encoded by WP_082189756.1.
- Maltose + Maltopentaose <-> Maltohexaose + D-Glucose in the cytosol. Amylomaltase (maltopentaose) (EC 2.4.1.25, 2.4.1.8, 3.2.1.20), encoded by WP_082189756.1.
- Amylotriose + Maltose <-> D-Glucose + Maltotetraose in the cytosol. Amylomaltase (maltotriose) (EC 2.4.1.25, 2.4.1.8, 3.2.1.20), encoded by WP_082189756.1.
- CTP + Glucose-1-phosphate -> PPi + CDP-glucose in the cytosol. CTP:alpha-D-glucose-1-phosphate cytidylyltransferase (EC 2.7.7.33), encoded by rfbF [WP_006874282.1].
- CELB + H2O -> 2 D-Glucose in the cytosol. cellobiose glucohydrolase (EC 3.2.1.21, 3.2.1.74), encoded by NQ528_RS16025 [WP_006876638.1].

Genes: WP_082189756.1, NQ528_RS14180, glgD, NQ528_RS17590, NQ528_RS16360, rfbF, NQ528_RS16025